Cardiolipin Biosynthesis CL(18:2(9Z,12Z)/16:1(9Z)/22:5(4Z,7Z,10Z,13Z,16Z)/20:4(5Z,8Z,11Z,14Z)) (PW300578)

Organism: Mus musculus
Category: Metabolic
Propagated by homology from PW218870

Description
Cardiolipin (CL) is an important component of the inner mitochondrial membrane where it constitutes about 20% of the total lipid composition. It is essential for the optimal function of numerous enzymes that are involved in mitochondrial energy metabolism (Wikipedia). Cardiolipin biosynthesis occurs mainly in the mitochondria, but there also exists an alternative synthesis route for CDP-diacylglycerol that takes place in the endoplasmic reticulum. This second route may supplement this pathway. All membrane-localized enzymes are coloured dark green in the image. First, dihydroxyacetone phosphate (or glycerone phosphate) from glycolysis is used by the cytosolic enzyme glycerol-3-phosphate dehydrogenase [NAD(+)] to synthesize sn-glycerol 3-phosphate. Second, the mitochondrial outer membrane enzyme glycerol-3-phosphate acyltransferase esterifies an acyl-group to the sn-1 position of sn-glycerol 3-phosphate to form 1-acyl-sn-glycerol 3-phosphate (lysophosphatidic acid or LPA). Third, the enzyme 1-acyl-sn-glycerol-3-phosphate acyltransferase converts LPA into phosphatidic acid (PA or 1,2-diacyl-sn-glycerol 3-phosphate) by esterifying an acyl-group to the sn-2 position of the glycerol backbone. PA is then transferred to the inner mitochondrial membrane to continue cardiolipin synthesis. Fourth, magnesium-dependent phosphatidate cytidylyltransferase catalyzes the conversion of PA into CDP-diacylglycerol. Fifth, CDP-diacylglycerol--glycerol-3-phosphate 3-phosphatidyltransferase synthesizes phosphatidylglycerophosphate (PGP). Sixth, phosphatidylglycerophosphatase and protein-tyrosine phosphatase dephosphorylates PGP to form phosphatidylglycerol (PG). Last, cardiolipin synthase catalyzes the synthesis of cardiolipin by transferring a phosphatidyl group from a second CDP-diacylglycerol to PG. It requires a divalent metal cation cofactor.

Reactions among these elements
1. Dihydroxyacetone phosphate + NADH => Glycerol 3-phosphate + NAD; enzyme: Glycerol-3-phosphate dehydrogenase [NAD(+)], cytoplasmic (Gpd1)
2. Linoleoyl-CoA + Glycerol 3-phosphate => Coenzyme A + LysoPA(18:2(9Z,12Z)/0:0); enzyme: Glycerol-3-phosphate acyltransferase (Gpam), glycerol-3-phosphate acyltransferase
3. LysoPA(18:2(9Z,12Z)/0:0) + Palmitoleyl-CoA => PA(18:2(9Z,12Z)/16:1(9Z)) + Coenzyme A; enzyme: 1-Acyl-sn-glycerol-3-phosphate acyltransferase epsilon (Agpat5)
4. Cytidine triphosphate + PA(18:2(9Z,12Z)/16:1(9Z)) => Pyrophosphate + CDP-DG(18:2(9Z,12Z)/16:1(9Z)); enzyme: Phosphatidate cytidylyltransferase 2 (Cds2)
5. CDP-DG(18:2(9Z,12Z)/16:1(9Z)) + Glycerol 3-phosphate => PGP(18:2(9Z,12Z)/16:1(9Z)) + Cytidine monophosphate; enzyme: CDP-diacylglycerol--glycerol-3-phosphate 3-phosphatidyltransferase, mitochondrial (Pgs1)

Proteins
Glycerol-3-phosphate dehydrogenase [NAD(+)], cytoplasmic (Gpd1, P13707); Glycerol-3-phosphate dehydrogenase [NAD(+)], cytoplasmic (Gpd1, Q5DTS5); 1-Acyl-sn-glycerol-3-phosphate acyltransferase epsilon (Agpat5, Q9D1E8); 1-acyl-sn-glycerol-3-phosphate acyltransferase epsilon (Agpat5, Q8CGN6); Phosphatidate cytidylyltransferase 2 (Cds2, Q99L43); Phosphatidate cytidylyltransferase 2 (Cds2, Q6NSU1); CDP-diacylglycerol--glycerol-3-phosphate 3-phosphatidyltransferase, mitochondrial (Pgs1, Q8BHF7); CDP-diacylglycerol--glycerol-3-phosphate 3-phosphatidyltransferase, mitochondrial (Pgs1, Q8R4R7); Phosphatidylglycerophosphatase and protein-tyrosine phosphatase 1 (Ptpmt1, Q66GT5); Phosphatidylglycerophosphatase and protein-tyrosine phosphatase 1 (Ptpmt1, Q9D622); Glycerol-3-phosphate acyltransferase; Cardiolipin synthase

Genes in the diagram
Gpam, Crls1

Metabolites
CDP-DG(18:2(9Z,12Z)/16:1(9Z)); CDP-DG(22:5(4Z,7Z,10Z,13Z,16Z)/20:4(5Z,8Z,11Z,14Z)); Coenzyme A; Cytidine monophosphate; Cytidine triphosphate; Dihydroxyacetone phosphate; Glycerol 3-phosphate; Hydrogen Ion; Linoleoyl-CoA; LysoPA(18:2(9Z,12Z)/0:0); NAD; NADH; PA(18:2(9Z,12Z)/16:1(9Z)); Palmitoleyl-CoA; PG(16:0/16:0); PGP(18:2(9Z,12Z)/16:1(9Z)); Phosphate; Pyrophosphate; Water